One subsystem of KBase model GCF_000009825.1, a genome-scale metabolic model of Shouchella clausii KSM-K16: 11 reactions and 10 genes.
The model file names no subsystems; reactions are grouped by the subsystem or pathway that their identifiers have in BiGG, VMH, KEGG or MetaCyc, so a group may be only a fragment of its pathway.

- NAD + L-Malate <=> NADH + Oxaloacetate + H+ in the cytosol. (S)-malate:NAD+ oxidoreductase (EC 1.1.1.299, 1.1.1.37), encoded by ABC_RS14130.
- H2O + Acetyl-CoA + Oxaloacetate => CoA + H+ + Citrate in the cytosol. acetyl-CoA:oxaloacetate C-acetyltransferase (thioester-hydrolysing) (EC 2.3.3.1, 2.3.3.16, 2.3.3.3), encoded by ABC_RS14140 and ABC_RS20900.
- Citrate <=> H2O + cis-Aconitate in the cytosol. citrate hydro-lyase (cis-aconitate-forming) (EC 4.2.1.3, 4.2.1.4), encoded by ABC_RS11250.
- Isocitrate <=> H2O + cis-Aconitate in the cytosol. isocitrate hydro-lyase (cis-aconitate-forming) (EC 4.2.1.3), encoded by ABC_RS11250.
- ATP + CoA + Succinate <=> ADP + Phosphate + Succinyl-CoA in the cytosol. Succinate:CoA ligase (ADP-forming) (EC 6.2.1.5), encoded by ABC_RS11870 and ABC_RS11875.
- Succinyl-CoA + Dihydrolipoamide <=> CoA + S-Succinyldihydrolipoamide in the cytosol. succinyl-CoA:enzyme N6-(dihydrolipoyl)lysine S-succinyltransferase (EC 2.3.1.61), encoded by ABC_RS11030.
- Lipoamide + 3-Carboxy-1-hydroxypropyl-ThPP <=> TPP + S-Succinyldihydrolipoamide in the cytosol. 3-Carboxy-1-hydroxypropyl-ThPP:lipoamde (EC 1.2.4.2), encoded by ABC_RS11035.
- 2-Oxoglutarate + TPP + H+ => CO2 + 3-Carboxy-1-hydroxypropyl-ThPP in the cytosol. 2-Oxoglutarate:Thiamin diphosphate 2-oxidoreductase(decarboxylating (EC 1.2.4.2), encoded by ABC_RS11035.
- L-Malate <=> H2O + Fumarate in the cytosol. (S)-malate hydro-lyase (fumarate-forming) (EC 4.2.1.2), encoded by ABC_RS09165.
- NADP + Isocitrate <=> NADPH + H+ + Oxalosuccinate in the cytosol. Isocitrate:NADP+ oxidoreductase (decarboxylating) (EC 1.1.1.42), encoded by ABC_RS14135.
- H+ + Oxalosuccinate => CO2 + 2-Oxoglutarate in the cytosol. oxalosuccinate carboxy-lyase (2-oxoglutarate-forming) (EC 1.1.1.42, 4.1.1.-), encoded by ABC_RS14135.

Subsystem: Citrate cycle (TCA cycle)